One subsystem of EMBL GEMs Ralstonia pickettii 12J, a genome-scale metabolic model of Ralstonia pickettii 12J: 17 reactions and 10 genes.
The model file names no subsystems; reactions are grouped by the subsystem or pathway that their identifiers have in BiGG, VMH, KEGG or MetaCyc, so a group may be only a fragment of its pathway.

1. Catechol 2 3 dioxygenase, EC 1.13.11.2
   O2 + Catechol → 2-Hydroxymuconate semialdehyde  (cytosol)
   Genes: D7S52_RS16030 [WP_012430584_1]

2. 2 Hydroxymuconate semialdehyde, EC 1.2.1.85
   H2O + NAD+ + 2-Hydroxymuconate semialdehyde → 3 H+ + NADH + 2-Hydroxymuconate  (cytosol)
   Genes: D7S52_RS16020 [WP_012430582_1]

3. 4 oxalocrotonate tautomerase, EC 5.3.2.6
   2-Hydroxymuconate ⇌ 4-oxalocrotonate  (cytosol)
   Genes: thmT [WP_012430576_1]

4. 4 oxalocrotonate decarboxylase
   H+ + 4-oxalocrotonate → CO2 + 2-Oxopent-4-enoate  (cytosol)
   Genes: WP_012436477.1

5. 2 hydroxymuconic semi aldehyde, EC 3.7.1.9
   H2O + 2-Hydroxymuconate semialdehyde → Formate + 2 H+ + 2-Oxopent-4-enoate  (cytosol)
   Genes: WP_012430581.1

6. Toluene monooxygenase  pWW0, EC 1.14.13.-
   H+ + NADH + O2 + P-methyltoluene → H2O + NAD+ + 4-methylbenzyl alcohol  (cytosol)

7. Benzyl alcohol dehydrogenase, EC 1.1.1.90
   NAD+ + 4-methylbenzyl alcohol → H+ + NADH + P-methylbenzaldehyde  (cytosol)

8. Benzaldehyde dehydrogenase, EC 1.2.1.28, 1.2.1.3, 1.2.1.7
   H2O + NAD+ + P-methylbenzaldehyde → 2 H+ + NADH + P-toluate  (cytosol)

9. Benzoate 1 2 dioxygenase, EC 1.14.12.-
   H+ + NADH + O2 + P-toluate → NAD+ + Cis-1,2-Dihydroxy-4-methylcyclohexa-3,5-diene-1-carboxylate  (cytosol)
   Genes: WP_004626838.1 and WP_012435509.1

10. 1 2 dihydrodihydroxybenzoate dehydrogenase, EC 1.3.1.67
   NAD+ + Cis-1,2-Dihydroxy-4-methylcyclohexa-3,5-diene-1-carboxylate → CO2 + NADH + 4-Methylcatechol  (cytosol)
   Genes: D7S52_RS08240 [WP_004626842_1]

11. Catechol 2 3 dioxygenase, EC 1.13.11.2
   O2 + 4-Methylcatechol → H+ + 2-Hydroxy-5-methyl-cis,cis-muconic semialdehyde  (cytosol)
   Genes: D7S52_RS16030 [WP_012430584_1]

12. 2 Hydroxymuconate semialdehyde, EC 1.2.1.85
   H2O + NAD+ + 2-Hydroxy-5-methyl-cis,cis-muconic semialdehyde → 2 H+ + NADH + 2-Hydroxy-5-methyl-cis,cis-muconate  (cytosol)
   Genes: D7S52_RS16020 [WP_012430582_1]

13. 4 oxalocrotonate tautomerase  pXylene, EC 5.3.2.6
   2-Hydroxy-5-methyl-cis,cis-muconate ⇌ 2-oxo-5-methyl-cis-muconate  (cytosol)
   Genes: thmT [WP_012430576_1]

14. 4 oxalocrotonate decarboxylase p xylene, EC 4.1.1.77
   H+ + 2-oxo-5-methyl-cis-muconate → CO2 + 2-Hydroxy-cis-hex-2,4-dienoate  (cytosol)
   Genes: WP_012436477.1

15. 2 oxopent 4 enoate hydratase p xylene, EC 4.2.1.132
   H2O + 2-Hydroxy-cis-hex-2,4-dienoate → 4-Hydroxy-2-oxohexanoic acid  (cytosol)
   Genes: dmpE [WP_012430580_1]

16. 4-hydroxy-2-oxopentanoate aldolase(p-xylene), EC 4.1.3.43
   4-Hydroxy-2-oxohexanoic acid → Propanal + Pyruvate  (cytosol)
   Genes: WP_012430577.1

17. 2 hydroxymuconic semi aldehyde  p xylene, EC 3.7.1.9
   H2O + 2-Hydroxy-5-methyl-cis,cis-muconic semialdehyde → Formate + H+ + 2-Hydroxy-cis-hex-2,4-dienoate  (cytosol)
   Genes: WP_012430581.1

Subsystem: Aromatic Compounds Degradation, Toluene Pathway